# Ubiquinone and other terpenoid-quinone biosynthesis - Shigella flexneri Shi06HN006 (serotype Yv)
KEGG pathway sfs00130
Organism: Shigella flexneri Shi06HN006 (serotype Yv) (Prokaryotes > Bacteria > Enterobacteria > Shigella)
Genes are placed on KEGG's reference pathway by orthology. The organism may not use every step.
Class: Metabolism > Metabolism of cofactors and vitamins

## Menaquinone biosynthesis, chorismate (+ polyprenyl-PP) => menaquinol (module M00116, complete in this genome)
Step 1: Chorismate <=> Isochorismate (R01717, EC 5.4.4.2). Catalysed by isochorismate synthase: SFyv_0699; menaquinone-specific isochorismate synthase: SFyv_3410.
Step 2: Isochorismate => 2-Succinyl-5-enolpyruvyl-6-hydroxy-3-cyclohexene-1-carboxylate. Isochorismate + 2-Oxoglutarate <=> 2-Succinyl-5-enolpyruvyl-6-hydroxy-3-cyclohexene-1-carboxylate + CO2 (R08165, EC 2.2.1.9). Catalysed by 2-succinyl-5-enolpyruvyl-6-hydroxy-3-cyclohexene-1-carboxylate synthase: SFyv_3409.
Step 3: 2-Succinyl-5-enolpyruvyl-6-hydroxy-3-cyclohexene-1-carboxylate => (1R,6R)-6-Hydroxy-2-succinylcyclohexa-2,4-diene-1-carboxylate. 2-Succinyl-5-enolpyruvyl-6-hydroxy-3-cyclohexene-1-carboxylate <=> (1R,6R)-6-Hydroxy-2-succinylcyclohexa-2,4-diene-1-carboxylate + Pyruvate (R08166, EC 4.2.99.20). Catalysed by 2-succinyl-6-hydroxy-2,4-cyclohexadiene-1-carboxylate synthase: SFyv_3407.
Step 4: (1R,6R)-6-Hydroxy-2-succinylcyclohexa-2,4-diene-1-carboxylate => 2-Succinylbenzoate. 2-Succinylbenzoate + H2O <=> (1R,6R)-6-Hydroxy-2-succinylcyclohexa-2,4-diene-1-carboxylate (R04031, EC 4.2.1.113). Catalysed by o-succinylbenzoate synthase: SFyv_3404.
Step 5: 2-Succinylbenzoate => 2-Succinylbenzoyl-CoA. ATP + 2-Succinylbenzoate + CoA <=> AMP + Diphosphate + 2-Succinylbenzoyl-CoA (R04030, EC 6.2.1.26). Catalysed by o-succinylbenzoate---CoA ligase: SFyv_3403.
Step 6: 2-Succinylbenzoyl-CoA <=> 1,4-Dihydroxy-2-naphthoyl-CoA. 2-Succinylbenzoyl-CoA <=> 1,4-Dihydroxy-2-naphthoyl-CoA + H2O (R07263, EC 4.1.3.36). Catalysed by naphthoate synthase: SFyv_3405.
Step 7: 1,4-Dihydroxy-2-naphthoyl-CoA => 1,4-Dihydroxy-2-naphthoate. 1,4-Dihydroxy-2-naphthoyl-CoA + H2O <=> 1,4-Dihydroxy-2-naphthoate + CoA (R07262, EC 3.1.2.28). Catalysed by 1,4-dihydroxy-2-naphthoyl-CoA hydrolase: SFyv_2514.
Step 8: 1,4-Dihydroxy-2-naphthoate + all-trans-Polyprenyl diphosphate => Demethylmenaquinol. all-trans-Polyprenyl diphosphate + 1,4-Dihydroxy-2-naphthoate <=> Demethylmenaquinol + Diphosphate + CO2 (R10757, EC 2.5.1.74). Catalysed by 1,4-dihydroxy-2-naphthoate polyprenyltransferase: SFyv_5794.
Step 9: Demethylmenaquinol => Menaquinol. Demethylmenaquinol + S-Adenosyl-L-methionine <=> Menaquinol + S-Adenosyl-L-homocysteine (R09736, EC 2.1.1.163). Catalysed by demethylmenaquinone methyltransferase / 2-methoxy-6-polyprenyl-1,4-benzoquinol methylase: SFyv_5643.

## Ubiquinone biosynthesis, prokaryotes, chorismate (+ polyprenyl-PP) => ubiquinol (module M00117, complete in this genome)
Step 1: Chorismate <=> 4-Hydroxybenzoate. 4-Hydroxybenzoate + Pyruvate <=> Chorismate (R01302, EC 4.1.3.40). Catalysed by chorismate lyase: SFyv_6050.
Step 2: 4-Hydroxybenzoate + all-trans-Polyprenyl diphosphate => 4-Hydroxy-3-polyprenylbenzoate. all-trans-Polyprenyl diphosphate + 4-Hydroxybenzoate <=> 4-Hydroxy-3-polyprenylbenzoate + Diphosphate (R05000, EC 2.5.1.39). Catalysed by 4-hydroxybenzoate polyprenyltransferase: SFyv_6049.
Step 3: 4-Hydroxy-3-polyprenylbenzoate => 2-Polyprenylphenol. 2-Polyprenylphenol + CO2 <=> 4-Hydroxy-3-polyprenylbenzoate (R04985, EC 4.1.1.98). Catalysed by 4-hydroxy-3-polyprenylbenzoate decarboxylase: SFyv_5653; flavin prenyltransferase: SFyv_3467, SFyv_4008.
Step 4: 2-Polyprenylphenol => 2-Polyprenyl-6-hydroxyphenol. 2-Polyprenylphenol + NADPH + H+ + Oxygen <=> 2-Polyprenyl-6-hydroxyphenol + NADP+ + H2O (R08768, EC 1.14.13.240). Catalysed by 2-polyprenylphenol 6-hydroxylase: SFyv_4197.
Step 5: 2-Polyprenyl-6-hydroxyphenol => 2-Polyprenyl-6-methoxyphenol. 2-Polyprenyl-6-hydroxyphenol + S-Adenosyl-L-methionine <=> 2-Polyprenyl-6-methoxyphenol + S-Adenosyl-L-homocysteine (R08769, EC 2.1.1.222). Catalysed by 2-polyprenyl-6-hydroxyphenyl methylase / 3-demethylubiquinone-9 3-methyltransferase: SFyv_3361.
Step 6: 2-Polyprenyl-6-methoxyphenol => 2-Methoxy-6-all-trans-polyprenyl-1,4-benzoquinol. 2-Polyprenyl-6-methoxyphenol + Oxygen <=> 2-Methoxy-6-all-trans-polyprenyl-1,4-benzoquinol + H2O (R12658, EC 1.14.13.-). Catalysed by 2-octaprenyl-6-methoxyphenol hydroxylase: SFyv_4199.
Step 7: 2-Methoxy-6-all-trans-polyprenyl-1,4-benzoquinol => 5-Methoxy-2-methyl-3-(all-trans-polyprenyl)benzene-1,4-diol. S-Adenosyl-L-methionine + 2-Methoxy-6-all-trans-polyprenyl-1,4-benzoquinol <=> S-Adenosyl-L-homocysteine + 5-Methoxy-2-methyl-3-(all-trans-polyprenyl)benzene-1,4-diol (R09737, EC 2.1.1.201). Catalysed by demethylmenaquinone methyltransferase / 2-methoxy-6-polyprenyl-1,4-benzoquinol methylase: SFyv_5643.
Step 8: 5-Methoxy-2-methyl-3-(all-trans-polyprenyl)benzene-1,4-diol => 3-Demethylubiquinol. 5-Methoxy-2-methyl-3-(all-trans-polyprenyl)benzene-1,4-diol + Reduced acceptor + Oxygen <=> 3-Demethylubiquinol + Acceptor + H2O (R12067, EC 1.14.99.60). Catalysed by 3-demethoxyubiquinol 3-hydroxylase: SFyv_0882.
Step 9: 3-Demethylubiquinol => Ubiquinol. S-Adenosyl-L-methionine + 3-Demethylubiquinol <=> S-Adenosyl-L-homocysteine + Ubiquinol (R12657, EC 2.1.1.64). Catalysed by 2-polyprenyl-6-hydroxyphenyl methylase / 3-demethylubiquinone-9 3-methyltransferase: SFyv_3361.

## Ubiquinone biosynthesis, O2-independent, prokaryotes, chorismate (+ polyprenyl-PP) => ubiquinol (module M00989, complete in this genome)
Step 1: Chorismate <=> 4-Hydroxybenzoate. Reaction R01302 (SFyv_6050), as in step 1 of module M00117.
Step 2: 4-Hydroxybenzoate + all-trans-Polyprenyl diphosphate => 4-Hydroxy-3-polyprenylbenzoate. Reaction R05000 (SFyv_6049), as in step 2 of module M00117.
Step 3: 4-Hydroxy-3-polyprenylbenzoate => 2-Polyprenylphenol. Reaction R04985 (SFyv_5653, SFyv_3467, SFyv_4008), as in step 3 of module M00117.
Step 4: 2-Polyprenylphenol => 2-Polyprenyl-6-hydroxyphenol. 2-Polyprenylphenol + Prephenate + Acceptor <=> 2-Polyprenyl-6-hydroxyphenol + Phenylpyruvate + CO2 + Reduced acceptor (R13439, EC 1.97.1.15). Catalysed by 2-(all-trans-polyprenyl)phenol 6-hydroxylase (prephenate) UbiU: SFyv_4641; 2-(all-trans-polyprenyl)phenol 6-hydroxylase (prephenate) UbiV: SFyv_4643.
Step 5: 2-Polyprenyl-6-hydroxyphenol => 2-Polyprenyl-6-methoxyphenol. Reaction R08769 (SFyv_3361), as in step 5 of module M00117.
Step 6: 2-Polyprenyl-6-methoxyphenol => 2-Methoxy-6-all-trans-polyprenyl-1,4-benzoquinol. 2-Polyprenyl-6-methoxyphenol + Prephenate + Acceptor <=> 2-Methoxy-6-all-trans-polyprenyl-1,4-benzoquinol + Phenylpyruvate + CO2 + Reduced acceptor (R13440, EC 1.97.1.15). Catalysed by 2-(all-trans-polyprenyl)phenol 6-hydroxylase (prephenate) UbiU: SFyv_4641; 2-(all-trans-polyprenyl)phenol 6-hydroxylase (prephenate) UbiV: SFyv_4643.
Step 7: 2-Methoxy-6-all-trans-polyprenyl-1,4-benzoquinol => 5-Methoxy-2-methyl-3-(all-trans-polyprenyl)benzene-1,4-diol. Reaction R09737 (SFyv_5643), as in step 7 of module M00117.
Step 8: 5-Methoxy-2-methyl-3-(all-trans-polyprenyl)benzene-1,4-diol => 3-Demethylubiquinol. 5-Methoxy-2-methyl-3-(all-trans-polyprenyl)benzene-1,4-diol + Prephenate + Acceptor <=> 3-Demethylubiquinol + Phenylpyruvate + CO2 + Reduced acceptor (R13441, EC 1.97.1.15). Catalysed by 2-(all-trans-polyprenyl)phenol 6-hydroxylase (prephenate) UbiU: SFyv_4641; 2-(all-trans-polyprenyl)phenol 6-hydroxylase (prephenate) UbiV: SFyv_4643.
Step 9: 3-Demethylubiquinol => Ubiquinol. Reaction R12657 (SFyv_3361), as in step 9 of module M00117.

## Further reactions
* Phylloquinone => Phylloquinol. Phylloquinone + NADH + H+ <=> Phylloquinol + NAD+ (R03816, EC 1.6.5.2). Catalysed by NAD(P)H dehydrogenase (quinone): SFyv_1423; NAD(P)H dehydrogenase (quinone): SFyv_6208.
* Links 2-Polyprenyl-3-methyl-6-methoxy-1,4-benzoquinone and 2-Polyprenyl-3-methyl-5-hydroxy-6-methoxy-1,4-benzoquinone. 2-Polyprenyl-3-methyl-6-methoxy-1,4-benzoquinone + Reduced acceptor + Oxygen <=> 2-Polyprenyl-3-methyl-5-hydroxy-6-methoxy-1,4-benzoquinone + Acceptor + H2O (R08775, EC 1.14.13.-). Catalysed by 3-demethoxyubiquinol 3-hydroxylase: SFyv_0882.
* Menaquinone => Menaquinol. Menaquinone + H+ + NADH <=> Menaquinol + NAD+ (R02964, EC 1.6.5.2). Catalysed by NAD(P)H dehydrogenase (quinone): SFyv_1423; NAD(P)H dehydrogenase (quinone): SFyv_6208.
* 2-Polyprenyl-6-methoxyphenol + Oxygen <=> 2-Polyprenyl-6-methoxy-1,4-benzoquinone + H2O (R08773, EC 1.14.13.-). Catalysed by 2-octaprenyl-6-methoxyphenol hydroxylase: SFyv_4199.
* 2-Polyprenyl-6-methoxy-1,4-benzoquinone + S-Adenosyl-L-methionine <=> 2-Polyprenyl-3-methyl-6-methoxy-1,4-benzoquinone + S-Adenosyl-L-homocysteine (R08774). Catalysed by demethylmenaquinone methyltransferase / 2-methoxy-6-polyprenyl-1,4-benzoquinol methylase: SFyv_5643.

## Other genes on the map
* SFyv_4640: hypothetical protein [K24843]

## Modules complete in this genome
* Menaquinone biosynthesis, chorismate (+ polyprenyl-PP) => menaquinol (M00116)
* Ubiquinone biosynthesis, prokaryotes, chorismate (+ polyprenyl-PP) => ubiquinol (M00117)
* Ubiquinone biosynthesis, O2-independent, prokaryotes, chorismate (+ polyprenyl-PP) => ubiquinol (M00989)
